Exchange and demand reactions in Saccharomyces cerevisiae S288C
Subsystem of DBVPG1788 (cdanielmachado/yeast_36_strains), a genome-scale metabolic model of Saccharomyces cerevisiae S288C. It holds 164 reactions.

Boundary reactions, extracellular space, leaves the system: 1 3 beta D Glucan; 2 Hydroxybutyrate; 2 methylbutyl acetate; 2 methylbutyraldehyde; 2 methyl 1 butanol; 2 methylpropanal; 2 phenylethanol; 3-Carboxy-3-hydroxy-4-methylpentanoate; 3 Methylbutanal; (S)-3-Methyl-2-oxopentanoate; 4-Aminobutanoate; 5-Amino-4-oxopentanoate; 8-Amino-7-oxononanoate; N N bisformyl dityrosine; L Arabinitol; Acetate; Acetaldehyde; Acetic ester; Adenine; Adenosine; 2-Oxoglutarate; L-Alanine; Allantoin; Allantoate; S-Adenosyl-L-methionine; D Arabinose; L-Arabinose; L-Arginine; L-Asparagine; L-Aspartate; R R 2 3 Butanediol; Choline; Citrate; CO2; L-Carnitine; Cytosine; L-Cysteine; Cytidine; Deoxyadenosine; 7,8-Diaminononanoate; Decanoate (n-C10:0); Deoxycytidine; Dodecanoate (n-C12:0); Deoxyguanosine; Deoxyinosine; DTTP; Deoxyuridine; Episterol; Episterol ester yeast specific; Ergosterol; Ergosterol ester yeast specific; Ethanolamine; Ethanol; Fecosterol; Fecosterol ester yeast specific; FMN; Formate; D-Fructose; Fumarate; Sn-Glycero-3-phosphocholine; Sn-Glycero-3-phospho-1-inositol; D-Galactose; D-Galacturonate; D-Glucosamine 6-phosphate; Glycolaldehyde; L-Glutamine; L-Glutamate; Glyoxylate; Glycine; Glycerol; Guanosine; Oxidized glutathione; Reduced glutathione; Guanine; Hexadecanoate (n-C16:0); Hexadecenoate (n-C16:1); Hexacosanoate n C260; L-Histidine; Hypoxanthine; Isoamyl acetate; Isoamyl alcohol; Isobutyl acetate; Isobutyl alcohol; Indole 3 acetaldehyde; L-Isoleucine; Indole 3 ethanol; Inosine; D-Lactate; L-Lactate; Lanosterol; Lanosterol ester yeast specific; L-Leucine; L-Lysine; L-Malate; Maltose; D-Mannose; Melibiose; L-Methionine; S-Methyl-L-methionine; Nicotinamide adenine dinucleotide phosphate; NMN; Oxaloacetate; Octadecanoate (n-C18:0); Octadecenoate (n-C18:1); Octadecadienoate n C182; Ornithine; Phenylacetaldehyde; Adenosine 3',5'-bisphosphate; Phosphatidylcholine yeast specific; Pectin; Peptide; L-Phenylalanine; Phenethyl acetate; L-Proline; Phosphatidyl 1D myo inositol yeast specific; Putrescine; Pyruvate; D-Ribose; Riboflavin; D-Sorbitol; L Sorbitol; L-Serine; Sulfite; Spermidine; Spermine; L Sorbose; Succinate; Sucrose; Taurine; Thiamin monophosphate; Thiamine diphosphate; L-Threonine; Thymine; Thymidine; Trehalose; L-Tryptophan; Tetradecanoate (n-C14:0); L-Tyrosine; Uracil; Urea; Uridine; L-Valine; Xanthine; Xanthosine; D-Xylose; Xylitol; Zymosterol; Zymosterol ester yeast specific.
Boundary reactions, extracellular space, both ways: 4-Aminobenzoate; Biotin; Fe2+; D-Glucose; H2O; H+; Myo-Inositol; Potassium; Sodium; Nicotinate; Ammonium; O2; Phosphate; (R)-Pantothenate; Sulfate; Thiamin.